Organism: Mus musculus
Category: Metabolite Pathway / Metabolic

Summary:
A triglyceride (TG, triacylglycerol, TAG, or triacylglyceride) is an ester derived from glycerol and three fatty acids. Triglycerides are the main constituents of body fat in humans and other animals, as well as vegetable fat. They are also present in the blood to enable the bidirectional transference of adipose fat and blood glucose from the liver, and are a major component of human skin oils. (Wikipedia) De novo biosynthesis of triglycerides is also known as the phosphatidic acid pathway, and it is mainly associated with the liver and adipose tissue. All membrane-localized enzymes are coloured dark green in the image. First, dihydroxyacetone phosphate (or glycerone phosphate) from glycolysis is used by the cytosolic enzyme glycerol-3-phosphate dehydrogenase [NAD(+)] to synthesize sn-glycerol 3-phosphate. Second, the mitochondrial outer membrane enzyme glycerol-3-phosphate acyltransferase esterifies an acyl-group to the sn-1 position of sn-glycerol 3-phosphate to form 1-acyl-sn-glycerol 3-phosphate (lysophosphatidic acid or LPA). The next three steps are localized to the endoplasmic reticulum membrane. The enzyme 1-acyl-sn-glycerol-3-phosphate acyltransferase converts LPA into phosphatidic acid (1,2-diacyl-sn-glycerol 3-phosphate) by esterifying an acyl-group to the sn-2 position of the glycerol backbone. Next, magnesium-dependent phosphatidate phosphatase catalyzes the conversion of phosphatidic acid into diacylglycerol. Last, the enzyme diacylglycerol O-acyltransferase synthesizes triacylglycerol from diacylglycerol and a fatty acyl-CoA.

Proteins:
Glycerol-3-phosphate dehydrogenase [NAD(+)], cytoplasmic (Gpd1, P13707); Glycerol-3-phosphate dehydrogenase [NAD(+)], cytoplasmic (Gpd1, Q5DTS5); Glycerol-3-phosphate acyltransferase; 1-acyl-sn-glycerol-3-phosphate acyltransferase

Genes in the diagram:
Gpam, Agpat1, Lpin1, Dgat1

Metabolites:
Adrenoyl-CoA; Coenzyme A; DG(22:1(13Z)/22:4(7Z,10Z,13Z,16Z)/0:0); Dihydroxyacetone phosphate; Erucoyl-CoA; Glycerol 3-phosphate; Hydrogen Ion; LysoPA(22:1(13Z)/0:0); NAD; NADH; PA(22:1(13Z)/22:4(7Z,10Z,13Z,16Z)); Phosphate; Stearidonoyl-CoA; TG(22:1(13Z)/22:4(7Z,10Z,13Z,16Z)/18:4(6Z,9Z,12Z,15Z)); Water

Reactions among these elements:
1. Dihydroxyacetone phosphate + NADH => Glycerol 3-phosphate + NAD; enzyme: Glycerol-3-phosphate dehydrogenase [NAD(+)], cytoplasmic (Gpd1)
2. Erucoyl-CoA + Glycerol 3-phosphate => Coenzyme A + LysoPA(22:1(13Z)/0:0); enzyme: Glycerol-3-phosphate acyltransferase (Gpam)
3. LysoPA(22:1(13Z)/0:0) + Adrenoyl-CoA => Coenzyme A + PA(22:1(13Z)/22:4(7Z,10Z,13Z,16Z)); enzyme: 1-Acyl-sn-glycerol-3-phosphate acyltransferase (Agpat2)
4. PA(22:1(13Z)/22:4(7Z,10Z,13Z,16Z)) + Water => DG(22:1(13Z)/22:4(7Z,10Z,13Z,16Z)/0:0) + Phosphate; enzyme: Phosphatidate phosphatase (Lpin1)
5. DG(22:1(13Z)/22:4(7Z,10Z,13Z,16Z)/0:0) + Stearidonoyl-CoA => TG(22:1(13Z)/22:4(7Z,10Z,13Z,16Z)/18:4(6Z,9Z,12Z,15Z)) + Coenzyme A; enzyme: Diacylglycerol O-acyltransferase

References:
PMID 3027100, PMID 3755721, PMID 3015943, PMID 1721057, PMID 16682971, PMID 16141072, PMID 9299423, PMID 14656967, PMID 15367102, PMID 11792863, PMID 11138012, PMID 9789033

Pathway: De Novo Triacylglycerol Biosynthesis TG(22:1(13Z)/22:4(7Z,10Z,13Z,16Z)/18:4(6Z,9Z,12Z,15Z)) (SMP0137019)